Pathway: 2-Oxocarboxylic acid metabolism - Clostridium botulinum A2
KEGG pathway cby01210
Organism: Clostridium botulinum A2 (Prokaryotes > Bacteria > Clostridia > Clostridium)
Genes are placed on KEGG's reference pathway by orthology. The organism may not use every step.
Class: Pathway map

## Citrate cycle, first carbon oxidation, oxaloacetate => 2-oxoglutarate (module M00010, complete in this genome)
1) Oxaloacetate + Acetyl-CoA => Citrate. Citrate + CoA <=> Acetyl-CoA + H2O + Oxaloacetate (R00351, EC 2.3.3.3). Catalysed by citrate (Re)-synthase: CLM_0496.
2) Citrate => Isocitrate. Citrate <=> cis-Aconitate + H2O (R01325, EC 4.2.1.3). Catalysed by aconitate hydratase: CLM_0497. Then: Isocitrate <=> cis-Aconitate + H2O (R01900, EC 4.2.1.3). Catalysed by aconitate hydratase: CLM_0497. Alternatively: Citrate <=> Isocitrate (R01324, EC 4.2.1.3). Catalysed by aconitate hydratase: CLM_0497.
3) Isocitrate => 2-Oxoglutarate. Isocitrate + NAD+ <=> 2-Oxoglutarate + CO2 + NADH + H+ (R00709, EC 1.1.1.41). Catalysed by isocitrate dehydrogenase (NAD+): CLM_0498.

## Pyruvate oxidation, pyruvate => acetyl-CoA (module M00307, complete in this genome)
1) Pyruvate + Thiamin diphosphate => 2-(alpha-Hydroxyethyl)thiamine diphosphate. Reaction R00014. No gene is listed for this step.
2) 2-(alpha-Hydroxyethyl)thiamine diphosphate + Enzyme N6-(lipoyl)lysine => [Dihydrolipoyllysine-residue acetyltransferase] S-acetyldihydrolipoyllysine + Thiamin diphosphate. Reaction R03270. No gene is listed for this step.
3) [Dihydrolipoyllysine-residue acetyltransferase] S-acetyldihydrolipoyllysine => Acetyl-CoA + Enzyme N6-(dihydrolipoyl)lysine. Acetyl-CoA + Enzyme N6-(dihydrolipoyl)lysine <=> CoA + [Dihydrolipoyllysine-residue acetyltransferase] S-acetyldihydrolipoyllysine (R02569, EC 2.3.1.12). Catalysed by pyruvate dehydrogenase E2 component (dihydrolipoyllysine-residue acetyltransferase): acoC (CLM_1874).
  Alternative to steps 1-3: Pyruvate => Acetyl-CoA. Pyruvate + CoA + NAD+ <=> Acetyl-CoA + CO2 + NADH + H+ (R00209, EC 1.2.1.104). Catalysed by dihydrolipoyl dehydrogenase: lpdA (CLM_0819), acoL (CLM_1875); pyruvate dehydrogenase E2 component (dihydrolipoyllysine-residue acetyltransferase): acoC. Alternatively: 2 Reduced ferredoxin + Acetyl-CoA + CO2 + 2 H+ <=> 2 Oxidized ferredoxin + Pyruvate + CoA (R01196, EC 1.2.7.1, 1.2.7.11). Catalysed by 2-oxoglutarate/2-oxoacid ferredoxin oxidoreductase subunit alpha: CLM_3889; 2-oxoglutarate/2-oxoacid ferredoxin oxidoreductase subunit beta: CLM_3888; pyruvate-ferredoxin/flavodoxin oxidoreductase: CLM_1345, CLM_3126. Alternatively: Pyruvate + CoA + Oxidized flavodoxin <=> Acetyl-CoA + CO2 + Reduced flavodoxin (R10866, EC 1.2.8.1). Catalysed by pyruvate-ferredoxin/flavodoxin oxidoreductase: CLM_1345, CLM_3126.
4) Enzyme N6-(dihydrolipoyl)lysine => Enzyme N6-(lipoyl)lysine. Enzyme N6-(dihydrolipoyl)lysine + NAD+ <=> Enzyme N6-(lipoyl)lysine + NADH + H+ (R07618, EC 1.8.1.4). Catalysed by dihydrolipoyl dehydrogenase: lpdA, acoL.

## Further reactions
  (R)-2,3-Dihydroxy-3-methylbutanoate => 3-Methyl-2-oxobutanoic acid. (R)-2,3-Dihydroxy-3-methylbutanoate <=> 3-Methyl-2-oxobutanoic acid + H2O (R04441, EC 4.2.1.9). Catalysed by dihydroxy-acid dehydratase: ilvD (CLM_0349).
  3-Methyl-2-oxobutanoic acid <=> L-Valine. L-Valine + 2-Oxoglutarate <=> 3-Methyl-2-oxobutanoic acid + L-Glutamate (R01214, EC 2.6.1.42). Catalysed by branched-chain amino acid aminotransferase: ilvE (CLM_1051), CLM_3122.
  (R)-2,3-Dihydroxy-3-methylpentanoate => (S)-3-Methyl-2-oxopentanoic acid. (R)-2,3-Dihydroxy-3-methylpentanoate <=> (S)-3-Methyl-2-oxopentanoic acid + H2O (R05070, EC 4.2.1.9). Catalysed by dihydroxy-acid dehydratase: ilvD.
  (S)-3-Methyl-2-oxopentanoic acid <=> L-Isoleucine. L-Isoleucine + 2-Oxoglutarate <=> (S)-3-Methyl-2-oxopentanoic acid + L-Glutamate (R02199, EC 2.6.1.42). Catalysed by branched-chain amino acid aminotransferase: ilvE, CLM_3122.
  L-Aspartate => 4-Phospho-L-aspartate. ATP + L-Aspartate <=> ADP + 4-Phospho-L-aspartate (R00480, EC 2.7.2.4). Catalysed by aspartate kinase: CLM_1881, dapG (CLM_2702), lysC (CLM_3781).
  4-Phospho-L-aspartate => L-Aspartate 4-semialdehyde. L-Aspartate 4-semialdehyde + Orthophosphate + NADP+ <=> 4-Phospho-L-aspartate + NADPH + H+ (R02291, EC 1.2.1.11). Catalysed by aspartate-semialdehyde dehydrogenase: asd (CLM_3564).
  Links 2-Oxoglutarate + L-Phenylalanine and L-Glutamate + Phenylpyruvate. L-Phenylalanine + 2-Oxoglutarate <=> Phenylpyruvate + L-Glutamate (R00694, EC 2.6.1.1). Catalysed by aspartate aminotransferase: aspB (CLM_1961), aspB (CLM_2691); aspartate aminotransferase: CLM_1169.
  Links 2-Oxoglutarate + L-Tyrosine and L-Glutamate + 3-(4-Hydroxyphenyl)pyruvate. L-Tyrosine + 2-Oxoglutarate <=> 3-(4-Hydroxyphenyl)pyruvate + L-Glutamate (R00734, EC 2.6.1.1). Catalysed by aspartate aminotransferase: aspB; aspartate aminotransferase: CLM_1169.
  2-Oxoglutarate => Succinyl-CoA. 2 Reduced ferredoxin + Succinyl-CoA + CO2 + 2 H+ <=> 2 Oxidized ferredoxin + 2-Oxoglutarate + CoA (R01197, EC 1.2.7.11, 1.2.7.3). Catalysed by 2-oxoglutarate/2-oxoacid ferredoxin oxidoreductase subunit alpha: CLM_3889; 2-oxoglutarate/2-oxoacid ferredoxin oxidoreductase subunit beta: CLM_3888; 2-oxoglutarate ferredoxin oxidoreductase subunit delta: CLM_3890; 2-oxoglutarate ferredoxin oxidoreductase subunit gamma: CLM_3887.
  2-Oxoglutarate => Succinyl-CoA. 2-Oxoglutarate + CoA + NAD+ <=> Succinyl-CoA + CO2 + NADH + H+ (R08549, EC 1.2.1.105). Catalysed by dihydrolipoyl dehydrogenase: lpdA, acoL.
  2-Oxoadipate => Glutaryl-CoA. 2-Oxoadipate + CoA + NAD+ <=> Glutaryl-CoA + CO2 + NADH + H+ (R01933, EC 1.2.1.-). Catalysed by dihydrolipoyl dehydrogenase: lpdA, acoL.
  2-Oxoadipate <=> L-2-Aminoadipate. L-2-Aminoadipate + 2-Oxoglutarate <=> 2-Oxoadipate + L-Glutamate (R01939, EC 2.6.1.39). Catalysed by 2-aminoadipate transaminase: CLM_1959.
  3-Methyl-2-oxobutanoic acid => 2-Methylpropanoyl-CoA. 3-Methyl-2-oxobutanoic acid + CoA + NAD+ <=> 2-Methylpropanoyl-CoA + CO2 + NADH + H+ (R01210, EC 1.2.1.25). Catalysed by dihydrolipoyl dehydrogenase: lpdA, acoL.
  2-Oxobutanoate <=> (S)-2-Aminobutanoate. (S)-2-Aminobutanoate + 2-Oxoglutarate <=> 2-Oxobutanoate + L-Glutamate (R10991, EC 2.6.1.42). Catalysed by branched-chain amino acid aminotransferase: ilvE, CLM_3122.
  (S)-3-Methyl-2-oxopentanoic acid => (S)-2-Methylbutanoyl-CoA. (S)-3-Methyl-2-oxopentanoic acid + CoA + NAD+ <=> (S)-2-Methylbutanoyl-CoA + CO2 + NADH + H+ (R03171, EC 1.2.1.25). Catalysed by dihydrolipoyl dehydrogenase: lpdA, acoL.
  Oxaloacetate <=> L-Aspartate. L-Aspartate + 2-Oxoglutarate <=> Oxaloacetate + L-Glutamate (R00355, EC 2.6.1.1). Catalysed by aspartate aminotransferase: aspB; aspartate aminotransferase: CLM_1169.
  4-Methyl-2-oxopentanoate <=> L-Leucine. L-Leucine + 2-Oxoglutarate <=> 4-Methyl-2-oxopentanoate + L-Glutamate (R01090, EC 2.6.1.42). Catalysed by branched-chain amino acid aminotransferase: ilvE, CLM_3122.
  4-Methyl-2-oxopentanoate => 3-Methylbutanoyl-CoA. 4-Methyl-2-oxopentanoate + CoA + NAD+ <=> 3-Methylbutanoyl-CoA + CO2 + NADH + H+ (R01651, EC 1.2.1.25). Catalysed by dihydrolipoyl dehydrogenase: lpdA, acoL.
  L-Alanine <=> Pyruvate. L-Alanine + Glyoxylate <=> Pyruvate + Glycine (R00369, EC 2.6.1.-). Catalysed by 2-aminoadipate transaminase: CLM_1959.
  Links 2-Oxo-5-methylthiopentanoic acid and Homomethionine. 2-Oxo-5-methylthiopentanoic acid + L-Amino acid <=> Homomethionine + 2-Oxo acid (R08622, EC 2.6.1.-). Catalysed by branched-chain amino acid aminotransferase: ilvE, CLM_3122.
  Links 2-Oxo-6-methylthiohexanoic acid and Dihomomethionine. 2-Oxo-6-methylthiohexanoic acid + L-Amino acid <=> Dihomomethionine + 2-Oxo acid (R08626, EC 2.6.1.-). Catalysed by branched-chain amino acid aminotransferase: ilvE, CLM_3122.

## Modules complete in this genome
  Citrate cycle, first carbon oxidation, oxaloacetate => 2-oxoglutarate (M00010)
  Pyruvate oxidation, pyruvate => acetyl-CoA (M00307)
